AGORA 1.03 Campylobacter upsaliensis JV21: Glutamate metabolism
Organism: Campylobacter upsaliensis JV21
7 reactions and 6 genes.

1. 1-pyrroline-5-carboxylate dehydrogenase, EC 1.2.1.88, 1.5.1.12
   1-Pyrroline-5-carboxylate + 2 H2O + NAD+ -> L-glutamate(1-) + H+ + NADH  (cytosol)
   Genes: 888826.3.peg.1218

2. Glutamine Synthetase, EC 6.3.1.2
   ATP + L-glutamate(1-) + Ammonium -> ADP + L-glutamine + H+ + phosphate  (cytosol)
   Genes: 888826.3.peg.563

3. L-Glutamate:NADP+ oxidoreductase (transaminating)
   2 L-glutamate(1-) + NADP+ <-> 2-Oxoglutarate + L-glutamine + H+ + NADPH  (cytosol)
   Genes: 888826.3.peg.1312 and 888826.3.peg.1315

4. D-alanine transaminase, EC 2.6.1.21
   2-Oxoglutarate + D-alanine <-> D-Glutamate + pyruvate  (cytosol)
   Genes: 888826.3.peg.149

5. glutamate racemase, EC 5.1.1.3
   D-Glutamate <-> L-glutamate(1-)  (cytosol)
   Genes: 888826.3.peg.222

6. glutamate synthase (NADPH), EC 1.4.1.13
   2-Oxoglutarate + L-glutamine + H+ + NADPH -> 2 L-glutamate(1-) + NADP+  (cytosol)
   Genes: 888826.3.peg.1312 and 888826.3.peg.1315

7. 1-pyrroline-5-carboxylate dehydrogenase, EC 1.2.1.88, 1.5.1.12
   L-Glutamate 5-semialdehyde + H2O + NAD+ -> L-glutamate(1-) + 2 H+ + NADH  (cytosol)
   Genes: 888826.3.peg.1218